Cardiolipin Biosynthesis CL(10:0/14:0/17:0/i-24:0) (SMP0177517, PW179209)

Organism: Homo sapiens
Category: Metabolic

Summary:
Cardiolipin (CL) is an important component of the inner mitochondrial membrane where it constitutes about 20% of the total lipid composition. It is essential for the optimal function of numerous enzymes that are involved in mitochondrial energy metabolism (Wikipedia). Cardiolipin biosynthesis occurs mainly in the mitochondria, but there also exists an alternative synthesis route for CDP-diacylglycerol that takes place in the endoplasmic reticulum. This second route may supplement this pathway. All membrane-localized enzymes are coloured dark green in the image. First, dihydroxyacetone phosphate (or glycerone phosphate) from glycolysis is used by the cytosolic enzyme glycerol-3-phosphate dehydrogenase [NAD(+)] to synthesize sn-glycerol 3-phosphate. Second, the mitochondrial outer membrane enzyme glycerol-3-phosphate acyltransferase esterifies an acyl-group to the sn-1 position of sn-glycerol 3-phosphate to form 1-acyl-sn-glycerol 3-phosphate (lysophosphatidic acid or LPA). Third, the enzyme 1-acyl-sn-glycerol-3-phosphate acyltransferase converts LPA into phosphatidic acid (PA or 1,2-diacyl-sn-glycerol 3-phosphate) by esterifying an acyl-group to the sn-2 position of the glycerol backbone. PA is then transferred to the inner mitochondrial membrane to continue cardiolipin synthesis. Fourth, magnesium-dependent phosphatidate cytidylyltransferase catalyzes the conversion of PA into CDP-diacylglycerol. Fifth, CDP-diacylglycerol--glycerol-3-phosphate 3-phosphatidyltransferase synthesizes phosphatidylglycerophosphate (PGP). Sixth, phosphatidylglycerophosphatase and protein-tyrosine phosphatase dephosphorylates PGP to form phosphatidylglycerol (PG). Last, cardiolipin synthase catalyzes the synthesis of cardiolipin by transferring a phosphatidyl group from a second CDP-diacylglycerol to PG. It requires a divalent metal cation cofactor.

References:
PMID 16678169, PMID 21173190, PMID 22409430, PMID 18238778, PMID 24549054, PMID 7772607, PMID 14702039, PMID 17974005